Porphyrin and chlorophyll metabolism in Micavibrio aeruginosavorus (strain ARL-13)
Subsystem of Path2Models BMID000000140406, a genome-scale metabolic model of Micavibrio aeruginosavorus (strain ARL-13). It holds 27 reactions and 25 genes.
The model assigns no subsystems; reactions are grouped by the KEGG pathway of their KEGG reaction, so a group may be only a fragment of its pathway. Arrows are two-way because the pipeline did not curate directions.

- H(+) + glycine + succinyl-CoA(5-) ⇌ CoA + CO(2) + 5-aminolevulinate in the intracellular. succinyl-CoA:glycine C-succinyltransferase (decarboxylating) (EC 2.3.1.37), encoded by MICA_786.
- 5-aminolevulinate ⇌ (S)-4-amino-5-oxopentanoic acid zwitterion in the intracellular. (S)-4-Amino-5-oxopentanoate 4,5-aminomutase (EC 5.4.3.8), encoded by MetaCyc_GJBW_441_MONOMER.
- H(+) + NADPH + L-glutamyl-tRNA(Glu) ⇌ (S)-4-amino-5-oxopentanoic acid zwitterion + NADP(+) + tRNA(Glu) in the intracellular. L-glutamate-semialdehyde: NADP+ oxidoreductase(L-glutamyl-tRNA(Glu)-forming) (EC 1.2.1.70), no gene assigned.
- H2O + NADP(+) + 131-hydroxy-magnesium-protoporphyrin IX 13-monomethyl ester ⇌ H(+) + dioxygen + NADPH + magnesium-protoporphyrin IX 13-monomethyl ester in the intracellular. magnesium-protoporphyrin-IX 13-monomethyl ester,NADPH:oxygen oxidoreductase (hydroxylating) (EC 1.14.13.81), no gene assigned.
- S-adenosyl-L-homocysteine + magnesium-protoporphyrin IX 13-monomethyl ester ⇌ S-adenosyl-L-methionine + Mg-protoporphyrin in the intracellular. S-adenosyl-L-methionine:magnesium-protoporphyrin-IX O-methyltransferase (EC 2.1.1.11), no gene assigned.
- 2 CO(2) + 2 5'-deoxyadenosine + protoporphyrinogen(2-) + 2 L-methionine zwitterion ⇌ 2 S-adenosyl-L-methionine + coproporphyrinogen III(4-) in the intracellular. coproporphyrinogen-III:S-adenosyl-L-methionine oxidoreductase(decarboxylating) (EC 1.3.99.22), encoded by MICA_1749 or MICA_1677 or MetaCyc_GJBW_1676_MONOMER.
- 2 H(+) + dioxygen + coproporphyrinogen III(4-) ⇌ 2 CO(2) + 2 H2O + protoporphyrinogen(2-) in the intracellular. Coproporphyrinogen:oxygen oxidoreductase(decarboxylating) (EC 1.3.3.3), encoded by MICA_1677 or MICA_1749 or MetaCyc_GJBW_1676_MONOMER.
- 4 H(+) + uroporphyrinogen III(8-) ⇌ 4 CO(2) + coproporphyrinogen III(4-) in the intracellular. Uroporphyrinogen-III carboxy-lyase (EC 4.1.1.37), encoded by MICA_1 or MetaCyc_GJBW_1_MONOMER.
- 4 H(+) + uroporphyrinogen I ⇌ 4 CO(2) + coproporphyrinogen I in the intracellular. Uroporphyrinogen I carboxy-lyase (EC 4.1.1.37), encoded by MICA_1 or MetaCyc_GJBW_1_MONOMER.
- 3 hydrogen peroxide + Protoporphyrin ⇌ protoporphyrinogen(2-) + 3 dioxygen in the intracellular. protoporphyrinogen-IX:oxygen oxidoreductase (EC 1.3.3.4), encoded by MetaCyc_GJBW_439_MONOMER.
- 2 H2O + NADP(+) + 131-oxo-magnesium-protoporphyrin IX 13-monomethyl ester ⇌ H(+) + dioxygen + NADPH + 131-hydroxy-magnesium-protoporphyrin IX 13-monomethyl ester in the intracellular. magnesium-protoporphyrin-IX 13-monomethyl ester,NADPH:oxygen oxidoreductase (hydroxylating) (EC 1.14.13.81), no gene assigned.
- 2 H2O + NADP(+) + divinyl protochlorophyllide a ⇌ H(+) + dioxygen + NADPH + 131-oxo-magnesium-protoporphyrin IX 13-monomethyl ester in the intracellular. magnesium-protoporphyrin-IX 13-monomethyl ester,NADPH:oxygen oxidoreductase (hydroxylating) (EC 1.14.13.81), no gene assigned.
- H2O + ATP + Mg(2+) + Protoporphyrin ⇌ 3 H(+) + ADP + phosphate + Mg-protoporphyrin in the intracellular. Magnesium-protoporphyrin IX chelatase (EC 6.6.1.1), encoded by MetaCyc_GJBW_65_MONOMER.
- H(+) + NADPH + monovinyl protochlorophyllide a ⇌ NADP(+) + chlorophyllide a in the intracellular. Chlorophyllide-a:NADP+ 7,8-oxidoreductase (EC 1.3.1.33), no gene assigned.
- reduced ferredoxin + 2 ATP + chlorophyllide a ⇌ oxidized ferredoxin + 2 ADP + 2 phosphate + monovinyl protochlorophyllide a in the intracellular. ATP-dependent ferredoxin:protochlorophyllide-a 7,8-oxidoreductase (EC 1.3.7.7), no gene assigned.
- H(+) + NADPH + divinyl protochlorophyllide a ⇌ NADP(+) + monovinyl protochlorophyllide a in the intracellular. chlorophyllide-a:NADP+ oxidoreductase (EC 1.3.1.33, 1.3.1.75), no gene assigned.
- ATP + L-glutamate + tRNA(Glu) ⇌ diphosphate(3-) + AMP + L-glutamyl-tRNA(Glu) in the intracellular. L-glutamate:tRNA(Glu) ligase (AMP-forming) (EC 6.1.1.17, 6.1.1.24), encoded by MICA_1322 or MICA_1572 or MetaCyc_GJBW_1321_MONOMER or MetaCyc_GJBW_1571_MONOMER.
- H2O + heme b + Farnesyl diphosphate ⇌ diphosphate(3-) + ferroheme o in the intracellular. protoheme IX farnesyltransferase (EC 2.5.1.-), encoded by MICA_247 or MetaCyc_GJBW_247_MONOMER.
- ferroheme o ⇌ heme a in the intracellular. R07412, encoded by MICA_360.
- H(+) + 2 H2O + porphobilinogen(1-) ⇌ 2 5-aminolevulinate in the intracellular. 5-aminolevulinate hydro-lyase (adding 5-aminolevulinate and cyclizing; porphobilinogen-forming) (EC 4.2.1.24), no gene assigned.
- 2 H(+) + heme b ⇌ Fe(2+) + Protoporphyrin in the intracellular. protoheme ferro-lyase (protoporphyrin-forming) (EC 4.99.1.1), encoded by MICA_2 or MetaCyc_GJBW_2_MONOMER.
- H2O + uroporphyrinogen III(8-) ⇌ preuroporphyrinogen(8-) in the intracellular. Hydroxymethylbilane hydro-lyase(cyclizing) (EC 4.2.1.75), encoded by MICA_437.
- H2O + 4 porphobilinogen(1-) ⇌ 4 NH4(+) + preuroporphyrinogen(8-) in the intracellular. porphobilinogen:(4-[2-carboxyethyl]-3-[carboxymethyl]pyrrol-2-yl)methyltransferase (hydrolysing) (EC 2.5.1.61, 4.2.1.24, 4.3.1.8), encoded by MICA_436.
- H2O + ATP + Co(2+) + hydrogenobyrinate a,c-diamide ⇌ 3 H(+) + ADP + phosphate + cob(II)yrinic acid a,c diamide(4-) in the intracellular. hydrogenobyrinic-acid-a,c-diamide:cobalt cobalt-ligase (ADP-forming) (EC 6.6.1.2), encoded by MICA_1471 or MICA_1472 or MetaCyc_GJBW_1470_MONOMER or MetaCyc_GJBW_1471_MONOMER.
- H(+) + adenosylcobinamide + ADP + phosphate ⇌ (2R)-2-hydroxypropylammonium + ATP + adenosylcobyrate in the intracellular. adenosylcobyric acid:(R)-1-aminopropan-2-ol ligase (ADP-forming) (EC 6.3.1.10), encoded by MICA_1061.
- H(+) + ADP + adenosylcobinamide phosphate(1-) + phosphate ⇌ (R)-1-ammoniopropan-2-yl phosphate(1-) + ATP + adenosylcobyrate in the intracellular. adenosylcobyric acid:(R)-1-aminopropan-2-yl phosphate ligase (EC 6.3.1.10), encoded by MICA_1061.
- H2O + adenosylcobinamide ⇌ (2R)-2-hydroxypropylammonium + adenosylcobyrate in the intracellular. adenosylcobinamide amidohydrolase (EC 3.5.1.90), encoded by MICA_1061.